One subsystem of Path2Models BMID000000141183, a genome-scale metabolic model of Francisella sp. (strain TX077308): 5 reactions and 1 gene.
The model assigns no subsystems; reactions are grouped by the KEGG pathway of their KEGG reaction, so a group may be only a fragment of its pathway. Arrows are two-way because the pipeline did not curate directions.

1. R02601, EC 4.2.1.-, 4.2.1.80
   H2O + 2-Hydroxy-2,4-pentadienoate ⇌ 4-hydroxy-2-oxopentanoate  (intracellular)
   Genes: MetaCyc_GHZ6_1446_MONOMER

2. 4-hydroxy-2-oxopentanoate pyruvate-lyase (acetaldehyde-forming), EC 4.1.3.39
   pyruvate + acetaldehyde ⇌ 4-hydroxy-2-oxopentanoate  (intracellular)

3. R05297, EC 4.2.1.132, 4.2.1.80
   2-Hydroxy-cis-hex-2,4-dienoate + H2O ⇌ 4-hydroxy-2-oxohexanoate  (intracellular)

4. R05298, EC 4.1.3.-, 4.1.3.39
   pyruvate + propanal ⇌ 4-hydroxy-2-oxohexanoate  (intracellular)

5. acetaldehyde:NAD+ oxidoreductase (CoA-acetylating), EC 1.2.1.10
   H(+) + NADH(2-) + acetyl-CoA(4-) ⇌ CoA + acetaldehyde + NAD(+)  (intracellular)

Subsystem: Xylene degradation